AGORA 1.03 Succinatimonas hippei YIT 12066: genome-scale metabolic model of Succinatimonas hippei YIT 12066
AGORA reconstructs the metabolism of human gut microbes semi-automatically (Magnusdottir et al. 2017, PMID 27893703).

The model has 1045 reactions, 956 metabolites and 618 genes. Metabolites by compartment: cytosol 848, extracellular space 108.

Subsystems (reactions, genes):
- Glycerophospholipid metabolism: 167, 17
- Exchange/demand reaction: 120, 106
- Transport, extracellular: 117, 81
- Fatty acid synthesis: 91, 10
- Nucleotide interconversion: 56, 23
- Glycolysis/gluconeogenesis: 24, 25
- Cell wall biosynthesis: 21, 18
- Valine, leucine, and isoleucine metabolism: 20, 13
- Folate metabolism: 19, 13
- Lipopolysaccharide biosynthesis: 19, 19
- Peptide metabolism: 18, 4
- Biotin metabolism: 17, 9
- Pentose phosphate pathway: 17, 21
- Citric acid cycle: 16, 13
- Pentose and glucuronate interconversions: 14, 15
- Pyruvate metabolism: 14, 23
- Glycine, serine, alanine, and threonine metabolism: 14, 23
- Methionine and cysteine metabolism: 13, 10
- Terpenoid backbone biosynthesis: 13, 8
- Purine synthesis: 12, 9
- Vitamin B2 metabolism: 12, 9
- Pyrimidine synthesis: 12, 15
- Phenylalanine metabolism: 12, 12
- Vitamin B6 metabolism: 11, 8
- Arginine and proline metabolism: 11, 14
- Histidine metabolism: 11, 9
- NAD metabolism: 11, 9
- Tryptophan metabolism: 9, 8
- Lysine metabolism: 9, 9
- Pyrimidine catabolism: 9, 4
- CoA synthesis: 8, 5
- Thiamine metabolism: 8, 9
- Glyoxylate and dicarboxylate metabolism: 8, 4
- Purine catabolism: 7, 6
- Alanine and aspartate metabolism: 7, 12
- Starch and sucrose metabolism: 7, 5
- Ubiquinone and other terpenoid-quinone biosynthesis: 7, 6
- Aminosugar metabolism: 6, 7
- Galactose metabolism: 6, 6
- Inositol phosphate metabolism: 5, 2
- Urea cycle: 5, 3
- Reactions with no subsystem: 5, 11
- Glutamate metabolism: 5, 6
- Glutathione metabolism: 4, 6
- Nucleotide salvage pathway: 4, 2
- Fructose and mannose metabolism: 4, 4
- Tyrosine metabolism: 4, 3
- Fatty acid oxidation: 3, 4
- Tetrahydrobiopterin metabolism: 3, 2
- Propanoate metabolism: 3, 3
- Unassigned: 3, 3
- Miscellaneous: 2, 0
- Cholesterol metabolism: 2, 2
- Nucleotide sugar metabolism: 2, 3
- Sulfur metabolism: 2, 1
- Others: 2, 1
- ROS detoxification: 2, 3
- Aminobenzoate degradation: 1, 1
- Tropane, piperidine and pyridine alkaloid biosynthesis: 1, 0
- Phosphonate and phosphinate metabolism: 1, 1
- Methane metabolism: 1, 0
- Nitrogen metabolism: 1, 0
- Benzoate degradation: 1, 1
- Vitamin B12 metabolism: 1, 1
- Heme synthesis: 1, 1
- tRNA Charging: 1, 1
- Biosynthesis of siderophore group nonribosomal peptides: 1, 1
- Aminophosphonate metabolism: 1, 1
- Oxidative phosphorylation: 1, 1

Biomass reaction biomass529: 0.0078094 acyl carrier protein + 0.092476 Peptidoglycan polymer (n subunits) + 0.50006 L-alanine + 0.0078094 S-Adenosyl-L-methionine + 0.28827 L-argininium(1+) + 0.23468 L-asparagine + 0.23468 L-aspartate(1-) + 40.1701 ATP + 0.0078094 calcium(2+) + 0.0078094 Chloride + 0.0078094 Coenzyme A + 0.0078094 Co2+ + 0.12988 CTP + 0.0078094 Cu2+ + 0.08898 L-cysteine + 0.91794 dCTP + 0.91794 dGTP + DNA replication + 0.0078094 Flavin adenine dinucleotide oxidized + 0.0078094 Fe2+ + 0.0078094 Fe3+ + 0.25601 L-glutamine + 0.25601 L-glutamate(1-) + 0.5958 Glycine + 0.2091 GTP + 34.7965 Water + 0.092623 L-histidine + 0.28255 L-isoleucine + 0.0078094 potassium + 0.43866 L-leucine + 0.33355 L-lysinium(1+) + 0.14934 L-methionine + 0.0078094 magnesium + 0.0078094 Mn2+ + 0.0078094 Nicotinamide adenine dinucleotide + 0.0078094 Nicotinamide adenine dinucleotide phosphate + 0.18056 L-phenylalanine + 0.21543 L-proline + Protein biosynthesis + 0.0078094 Pyridoxal 5-phosphate + 0.0078094 Riboflavin + RNA transcription + 0.2097 L-serine + 0.0078094 sulfate + 0.24665 L-threonine + 0.055157 L-tryptophan + 0.13425 L-tyrosine + 0.092476 Undecaprenyl diphosphate + 0.14027 UTP + 0.4116 L-valine + 0.0078094 Zinc => 0.092476 Peptidoglycan polymer (n-1 subunits) + 40 ADP + 0.0078094 apoprotein + Produced biomass + 0.89513 dATP + 0.89513 dTTP + 40 proton + 39.9922 hydrogenphosphate + 0.60377 Diphosphate